One subsystem of AGORA2 Escherichia coli DEC10C, a genome-scale metabolic model of Escherichia coli DEC10C, version 2.01: 21 reactions and 14 genes.

- adenosyl-cobyric acid + 1-Aminopropan-2-ol ⇌ Adenosyl cobinamide + H2O in the cytosol. adenosylcobinamide amidohydrolase (EC 3.5.1.90), encoded by WP_001307158.1.
- Adenosyl cobinamide + ATP → Adenosyl cobinamide phosphate + ADP + H+ in the cytosol. Adenosyl cobinamide kinase (EC 2.7.1.156), encoded by BD55_RS15450 or (BD55_RS01300 or WP_000951783.1).
- Adenosyl cobinamide phosphate + GTP + H+ → Adenosine-GDP-cobinamide + Diphosphate in the cytosol. Adenosyl cobinamide phosphate guanyltransferase (EC 2.7.1.156), encoded by 868182.3.3108_35.peg.
- Adenosine-GDP-cobinamide + N1-(alpha-D-ribosyl)-5,6-dimethylbenzimidazole → Adenosylcobalamin + GMP + H+ in the cytosol. Adenosylcobalamin 5-phosphate synthase (EC 3.1.3.73), encoded by 868182.3.3107_37.peg.
- ATP + Cob(I)alamin + H+ ⇌ Adenosylcobalamin + triphosphate(5-) in the cytosol. cob(I)alamin adenosyltransferase (EC 2.5.1.17), no gene assigned.
- ATP + Cobinamide + H+ ⇌ Adenosyl cobinamide + triphosphate(5-) in the cytosol. Cobinamide adenyltransferase (EC 2.5.1.17), no gene assigned.
- Adenosyl cobinamide + GTP → Adenosyl cobinamide phosphate + GDP + H+ in the cytosol. Adenosyl cobinamide kinase (GTP) (EC 2.7.1.156), encoded by BD55_RS15450 or (WP_000951783.1 or BD55_RS01300).
- adenosyl-cobyric acid + 1-Aminopropan-2-ol + ATP → Adenosyl cobinamide + ADP + H+ + phosphate in the cytosol. adenosylcobinamide-phosphate synthase (EC 6.3.1.10), encoded by 868182.3.1742.peg.
- adenosyl-cobyric acid + D-1-Aminopropan-2-ol O-phosphate + ATP → Adenosyl cobinamide phosphate + ADP + H+ + phosphate in the cytosol. adenosylcobinamide-phosphate synthase (EC 6.3.1.10), encoded by 868182.3.1742.peg.
- S-Adenosyl-L-methionine + cobalt-precorrin 4 → S-Adenosyl-L-homocysteine + cobalt-precorrin 5 + H+ in the cytosol. precorrin-4 C11-methyltransferase (EC 2.1.1.133), no gene assigned.
- S-Adenosyl-L-methionine + Precorrin 1 ⇌ S-Adenosyl-L-homocysteine + dihydrosirohydrochlorin in the cytosol. S adenosyl L methionine precorrin 1 C methyltransferase, encoded by BD55_RS23945.
- S-Adenosyl-L-methionine + Uroporphyrinogen III ⇌ S-Adenosyl-L-homocysteine + H+ + Precorrin 1 in the cytosol. S adenosyl L methionine uroporphyrinogen III C methyltransferase, encoded by BD55_RS23945.
- dihydrosirohydrochlorin + NAD+ → H+ + NADH + sirohydrochlorin in the cytosol. sirohydrochlorin dehydrogenase (NAD) (EC 1.3.1.76, 2.1.1.107), encoded by 868182.3.4804_1.peg or 868182.3.4804_1.peg.
- Fe2+ + sirohydrochlorin → 3 H+ + Siroheme in the cytosol. sirohydrochlorin ferrochelatase (EC 2.1.1.107, 1.3.1.76, 4.99.1.4), encoded by BD55_RS23945.
- S-Adenosyl-L-methionine + cobalt-precorrin 5 + H2O → Acetaldehyde + S-Adenosyl-L-homocysteine + cobalt-precorrin 6 + H+ in the cytosol. precorrin-5 C1-methyltransferase (EC 2.1.1.-), no gene assigned.
- 2 S-Adenosyl-L-methionine + Coproporphyrinogen III → 2 CO2 + 2 5-Deoxyadenosine + 2 L-methionine + Protoporphyrinogen IX in the cytosol. Oxygen Independent coproporphyrinogen-III oxidase (EC 1.3.99.22), encoded by BD55_RS25390.
- 3 Fumarate + Protoporphyrinogen IX → Protoporphyrin + 3 Succinate in the cytosol. protoporphyrinogen oxidase (anaerobic) (EC 1.3.3.4), encoded by BD55_RS02525.
- 2 Cob(II)yrinate a,c diamide + NADH → 2 Cob(I)yrinate a,c diamide + H+ + NAD+ in the cytosol. cob(II)yrinic acid a,c-diamide reductase (EC 1.16.8.1), no gene assigned.
- ATP + Cob(I)yrinate a,c diamide + H+ → Adenosyl cobyrinate diamide + triphosphate(5-) in the cytosol. cob(I)yrinic acid a,c-diamide adenosyltransferase (EC 2.5.1.17), encoded by 868182.3.2161_29.peg or 868182.3.2162_29.peg.
- ATP + L-threonine → ADP + H+ + L-Threonine O-3-phosphate in the cytosol. L threonine kinase (EC 2.7.1.177), no gene assigned.
- N1-(5-Phospho-alpha-D-ribosyl)-5,6-dimethylbenzimidazole + H2O → phosphate + N1-(alpha-D-ribosyl)-5,6-dimethylbenzimidazole in the cytosol. alpha-ribazole 5-phosphate phosphatase (EC 3.1.3.-), encoded by BD55_RS05045.

Subsystem: Vitamin B12 metabolism